Aminosugar metabolism in Blautia torques ERR2230088
Subsystem of AGORA2 Blautia torques ERR2230088, a genome-scale metabolic model of Blautia torques ERR2230088, version 2.01. It holds 12 reactions and 14 genes.

1. N-Acetylglucosamine-6-Phosphate Deacetylase, EC 3.5.1.25
   N-acetyl-D-glucosamine 6-phosphate(2-) + Water → Acetate + D-Glucosamine 6-phosphate  (cytosol)
   Genes: ERR2230088.contigs.RAST.CDS.2526

2. Glucosamine-6-Phosphate Deaminase, EC 3.5.99.6
   D-Glucosamine 6-phosphate + Water → D-Fructose 6-phosphate + Ammonium  (cytosol)
   Genes: ERR2230088.contigs.RAST.CDS.2305

3. Glutamine-Fructose-6-Phosphate Transaminase, EC 2.6.1.16
   D-Fructose 6-phosphate + L-glutamine → D-Glucosamine 6-phosphate + L-glutamate  (cytosol)
   Genes: ERR2230088.contigs.RAST.CDS.1310

4. Hexosaminidase, EC 3.2.1.52
   N,N-diacetylchitobiose + Water ⇌ 2 N-acetyl-D-glucosamine  (cytosol)
   Genes: ERR2230088.contigs.RAST.CDS.2196 or ERR2230088.contigs.RAST.CDS.329 or ERR2230088.contigs.RAST.CDS.274 or ERR2230088.contigs.RAST.CDS.235

5. N-Acetylglucosamine 2-Epimerase, EC 5.1.3.8
   N-acetyl-D-glucosamine ⇌ N-acetyl-D-mannosamine  (cytosol)
   Genes: ERR2230088.contigs.RAST.CDS.141

6. UDP-N-acetyl-D-glucosamine 2-epimerase (Hydrolysis), EC 3.2.1.183, 5.1.3.14, 5.1.3.7
   Water + UDP-N-acetyl-alpha-D-glucosamine(2-) ⇌ N-acetyl-D-mannosamine + proton + UDP  (cytosol)
   Genes: ERR2230088.contigs.RAST.CDS.1515

7. UDP-N-Acetylglucosamine Diphosphorylase, EC 2.7.7.23
   N-Acetyl-D-glucosamine 1-phosphate + proton + UTP → Diphosphate + UDP-N-acetyl-alpha-D-glucosamine(2-)  (cytosol)
   Genes: unknown gene and ERR2230088.contigs.RAST.CDS.2473

8. UDP-N-acetylglucosamine 2-epimerase, EC 5.1.3.14
   UDP-N-acetyl-alpha-D-glucosamine(2-) ⇌ UDP-N-acetyl-D-mannosamine  (cytosol)
   Genes: ERR2230088.contigs.RAST.CDS.1515

9. beta-1,4-N-acetylmannosaminyltransferase, EC 2.4.1.187
   UDP-N-acetyl-D-mannosamine + Undecaprenyl diphospho N-acetyl-glucosamine ⇌ N-Acetyl-beta-D-mannosaminyl-1,4-N-acetyl-D- glucosaminyldiphosphoundecaprenol + proton + UDP  (cytosol)
   Genes: ERR2230088.contigs.RAST.CDS.1509

10. UDP-N-Acetylglucosamine 4-Epimerase, EC 5.1.3.7
   UDP-N-acetyl-alpha-D-glucosamine(2-) ⇌ UDP-N-acetyl-D-galactosamine(2-)  (cytosol)
   Genes: ERR2230088.contigs.RAST.CDS.2447

11. UDP-N-acetylglucosamine 1-carboxyvinyltransferase (EC 2.5.1.7)
   Phosphoenolpyruvate + UDP-N-acetyl-alpha-D-glucosamine(2-) ⇌ hydrogenphosphate + UDP-N-acetyl-3-O-(1-carboxyvinyl)-D-glucosamine  (cytosol)
   Genes: ERR2230088.contigs.RAST.CDS.1771

12. UDPgalactopyranose mutase, EC 5.4.99.9
   UDP-D-galactose(2-) → UDP-D-galacto-1,4-furanose  (cytosol)
   Genes: ERR2230088.contigs.RAST.CDS.2226

Genes: ERR2230088.contigs.RAST.CDS.141, ERR2230088.contigs.RAST.CDS.2526, ERR2230088.contigs.RAST.CDS.2196, ERR2230088.contigs.RAST.CDS.329, ERR2230088.contigs.RAST.CDS.274, ERR2230088.contigs.RAST.CDS.235, ERR2230088.contigs.RAST.CDS.2305, ERR2230088.contigs.RAST.CDS.1310, ERR2230088.contigs.RAST.CDS.1509, ERR2230088.contigs.RAST.CDS.1515, ERR2230088.contigs.RAST.CDS.2447, ERR2230088.contigs.RAST.CDS.1771, ERR2230088.contigs.RAST.CDS.2473, ERR2230088.contigs.RAST.CDS.2226